NAD Salvage (SMP0401886)

Organism: Eubacterium eligens ATCC 27750
Category: Metabolite Pathway / Metabolic
Propagated by homology from SMP0000850

Description
NAD molecules have a relatively short half-life. NAD can be degraded by enzymes, and the degraded NAD molecule can be recouped by NAD salvage cycles. NAD salvage cycles can be used for recycling degraded NAD products such as nicotinamide and nicotinamide D-ribonucleotide. NAD salvage cycles can also be used for absorption of exogenous NAD+. NAD reacts spontaneously with water resulting in the release of hydrogen ion, AMP and beta-nicotinamide D-ribonucleotide. This enzyme can either interact spontaneously with water resulting in the release of D-ribofuranose 5-phosphate, hydrogen ion and Nacinamide. On the other hand beta-nicotinamide D-ribonucleotide can also react with water through NMN amidohydrolase resulting in ammonium, and Nicotinate beta-D-ribonucleotide. Also it can interact with water spontaneously resulting in the release of phosphate resulting in a Nicotinamide riboside. Niacinamide interacts with water through a nicotinamidase resulting in a release of ammonium and nicotinic acid. Nicotinic acid interacts with water and phosphoribosyl pyrophosphate through an ATP driven nicotinate phosphoribosyltransferase resulting in the release of ADP, pyrophosphate and phosphate and nicotinate beta-D-ribonucleotide. Nicotinamide riboside interacts with an ATP driven NadR DNA-binding transcriptional repressor and NMN adenylyltransferase (Escherichia coli) resulting in a ADP, hydrogen ion and beta-nicotinamide D-ribonucleotide. The latter interacts with ATP and hydrogen ions through NadR DNA-binding transcriptional repressor and NMN adenylyltransferase resulting in pyrophosphate and NAD. Nicotinate beta-D-ribonucleotide is adenylated through the interaction with ATP and a hydrogen ion through a nicotinate-mononucleotide adenylyltransferase resulting in pyrophosphate and Nicotinic acid adenine dinucleotide. Nicotinic acid adenine dinucleotide interacts with L-glutamine and water through an ATP driven NAD synthease, NH3-dependent resulting in AMP, pyrophosphate, hydrogen ion, L-glutamic acid and NAD.